AGORA2 Lactobacillus reuteri CF48 3A, a genome-scale metabolic model of Lactobacillus reuteri CF48 3A: subsystems with one or two reactions
Reactions are grouped by the subsystem they have in other AGORA2 strains.

Benzoate degradation
1. 4-oxalocrotonate tautomerase, EC 5.3.2.6
   2-Hydroxymuconate <-> 4-Oxalocrotonate  (cytoplasm)
   Genes: 525341.3.peg.1235

Aminobenzoate degradation
1. 4-Nitrophenyl phosphate phosphohydrolase, EC 3.1.3.1, 3.1.3.2, 3.1.3.41
   4-nitrophenyl phosphate(2-) + Water -> proton + hydrogenphosphate + 4-Hydroxynitrobenzene, p-Nitrophenol  (cytoplasm)
   Genes: 525341.3.peg.7
2. Acylamide aminohydrolase, EC 3.5.1.4
   Benzamide + Water -> benzoate + Ammonium  (cytoplasm)
   Genes: 525341.3.peg.550

Tryptophan metabolism
1. Acetyl Coenzyme A C-Acetyltransferase, EC 2.3.1.9
   2 Acetyl-CoA <-> Acetoacetyl-CoA + Coenzyme A  (cytoplasm)
   Genes: 525341.3.peg.260 or 525341.3.peg.260

Glutathione metabolism
1. Alanyl Aminopeptidase (Cys-Gly), EC 3.4.11.1, 3.4.11.2, 3.4.11.23, 3.4.13.-, 3.4.13.18
   L-cysteinylglycine + Water -> L-cysteine + Glycine  (cytoplasm)
   Genes: 525341.3.peg.1686 or 525341.3.peg.643
2. Gamma-Glutamylcysteine Synthetase, EC 6.3.2.2
   ATP + L-cysteine + L-glutamate -> ADP + gamma-L-Glutamyl-L-cysteine + proton + hydrogenphosphate  (cytoplasm)
   Genes: 525341.3.peg.268 or 525341.3.peg.653

Biotin metabolism
1. biotin-[acetyl-CoA-carboxylase] ligase, irreversible, EC 6.2.1.11, 6.3.4.9, 6.3.4.10, 6.3.4.11, 6.3.4.15
   Biotinyl-5-AMP + Diphosphate -> ATP + Biotin + proton  (cytoplasm)
   Genes: 525341.3.peg.929
2. biotin-carboxyl-carrier-protein:carbon-dioxide ligase (ADP-forming)
   Holocarboxylase (biotin covalent bound to Lys residue of apoC) + ATP + Bicarbonate -> ADP + Carboxybiotin-carboxyl-carrier protein + proton + hydrogenphosphate  (cytoplasm)
   Genes: 525341.3.peg.1440 and 525341.3.peg.1442 and 525341.3.peg.929

Nucleotide sugar metabolism
1. Glucose-1-Phosphate Thymidylyltransferase, EC 2.7.7.24
   dTTP + D-Glucose 1-phosphate + proton -> dTDP-glucose(2-) + Diphosphate  (cytoplasm)
   Genes: 525341.3.peg.616
2. DTDPglucose 4, 6-Dehydratase, EC 4.2.1.46
   dTDP-glucose(2-) -> dTDP-4-dehydro-6-deoxy-alpha-D-glucose(2-) + Water  (cytoplasm)
   Genes: (525341.3.peg.1255 and 525341.3.peg.1256) or (525341.3.peg.613 and 525341.3.peg.614)

Urea cycle
1. L-Glutamate 5-Semialdehyde Dehydratase (Spontaneous)
   L-Glutamate 5-semialdehyde -> 1-Pyrroline-5-carboxylate + Water + proton  (cytoplasm)
2. ornithine carbamoyltransferase, EC 2.1.3.3
   Carbamoyl phosphate + Ornithine <-> L-citrulline + proton + hydrogenphosphate  (cytoplasm)
   Genes: 525341.3.467_21.peg

Heparan sulfate degradation
1. B-galactosidase (Lactulose)
   Water + Lactulose -> D-Fructose + D-Galactose  (cytoplasm)
   Genes: 525341.3.437_14.peg or 525341.3.438_13.peg

tRNA Charging
1. glutamyl-tRNA reductase, EC 1.2.1.70
   L-Glutamyl-tRNA(Glu) + proton + Nicotinamide adenine dinucleotide phosphate - reduced -> L-Glutamate 1-semialdehyde + Nicotinamide adenine dinucleotide phosphate + tRNA (Glu)  (cytoplasm)
   Genes: 525341.3.peg.77
2. Glutamyl-tRNA synthetase, EC 6.1.1.17
   ATP + L-glutamate + tRNA (Glu) -> AMP + L-Glutamyl-tRNA(Glu) + Diphosphate  (cytoplasm)
   Genes: 525341.3.peg.1837

Tetrahydrobiopterin metabolism
1. GTP Cyclohydrolase I, EC 3.5.4.16
   GTP + Water -> 7,8-dihydroneopterin 3-triphosphate(4-) + Formate + proton  (cytoplasm)
   Genes: 525341.3.777_1.peg

Selenoamino acid metabolism
1. Cystathionine Gamma-Lyase, EC 4.4.1.1
   Water + selenomethionine <-> 2-Oxobutanoate + Methaneselenol + Ammonium  (cytoplasm)
   Genes: 525341.3.433.peg

Histidine metabolism
1. iad[c] amidohydrolase, EC 3.5.1.4
   Water + Indole-3-acetamide -> indole-3-acetate + Ammonium  (cytoplasm)
   Genes: 525341.3.peg.550

Phenylalanine metabolism
1. L-arogenate:2-oxoglutarate aminotransferase, EC 2.6.1.57
   L-Arogenate + Oxaloacetate <-> L-aspartate + Prephenate  (cytoplasm)
   Genes: 525341.3.1838_18.peg or 525341.3.251_18.peg or 525341.3.405_21.peg or 525341.3.415_21.peg or 525341.3.642_21.peg
2. Phenylalanine Transaminase, EC 2.6.1.1, 2.6.1.42, 2.6.1.5, 2.6.1.57, 2.6.1.58, 2.6.1.9
   2-Oxoglutarate + L-phenylalanine <-> L-glutamate + keto-phenylpyruvate  (cytoplasm)
   Genes: 525341.3.1838_18.peg or 525341.3.251_18.peg or 525341.3.405_21.peg or 525341.3.415_21.peg or 525341.3.642_21.peg

Glyoxylate and dicarboxylate metabolism
1. lacaldehyde reductase (S-propane-1,2-diol forming), EC 1.1.1.77
   proton + (S)-lactaldehyde + Nicotinamide adenine dinucleotide - reduced <-> (S)-propane-1,2-diol + Nicotinamide adenine dinucleotide  (cytoplasm)

Unassigned
1. Oxaloacetate Decarboxylase, EC 1.1.1.38, 1.1.1.40, 4.1.1.-, 4.1.1.3
   proton + Oxaloacetate -> Carbon dioxide + Pyruvate  (cytoplasm)
   Genes: 525341.3.peg.680
2. ATP:(R)-Glycerate 3-Phosphotransferase Ec:2.7.1.31
   ATP + D-glycerate -> 3-Phospho-D-glycerate + ADP + proton  (cytoplasm)
   Genes: 525341.3.peg.1391

Oxidative phosphorylation
1. Inorganic Diphosphatase, EC 3.6.1.1
   Water + Diphosphate -> proton + 2 hydrogenphosphate  (cytoplasm)
   Genes: 525341.3.peg.827

Lipoate metabolism
1. RE1944, EC 2.3.1.65
   ATP + Lipoate <-> lipoyl-AMP(1-) + Diphosphate  (cytoplasm)
   Genes: 525341.3.peg.104 or 525341.3.peg.1070

ROS detoxification
1. hydrogen peroxide reductase (thioredoxin), EC 1.11.1.7
   Hydrogen peroxide + Reduced thioredoxin -> 2 Water + Oxidized thioredoxin  (cytoplasm)
   Genes: 525341.3.peg.1494 and 525341.3.peg.150

Others
1. Peptide-methionine thioredoxin-disulfide S-oxidoreductase
   Water + Peptide-L-methionine + Oxidized thioredoxin <-> Peptide-L-methionine (R)-S-oxide + Reduced thioredoxin  (cytoplasm)
   Genes: 525341.3.peg.1108

Sulfur metabolism
1. Thioredoxin reductase (EC 1.8.1.9)
   proton + Nicotinamide adenine dinucleotide phosphate - reduced + Oxidized thioredoxin <-> Nicotinamide adenine dinucleotide phosphate + Reduced thioredoxin  (cytoplasm)
   Genes: 525341.3.peg.125 or 525341.3.peg.521

Tyrosine metabolism
1. Tyrosine Transaminase, EC 2.6.1.1, 2.6.1.5, 2.6.1.57, 2.6.1.9
   2-Oxoglutarate + L-tyrosine <-> 3-(4-hydroxyphenyl)pyruvate + L-glutamate  (cytoplasm)
   Genes: 525341.3.1838_18.peg or 525341.3.251_18.peg or 525341.3.405_21.peg or 525341.3.415_21.peg or 525341.3.642_21.peg

Transport
1. Transport of O-Succinylbenzoyl-CoA, hypothetical reaction
   O-Succinylbenzoyl-CoA [extracellular] <-> O-Succinylbenzoyl-CoA [cytoplasm]